One subsystem of Oleispira_sp_MAG_04_testmultiplegenomes (TheMEMOLab/SalmonMicrobialGenomeAtlas_SMGA), a genome-scale metabolic model of an organism or community that the file does not name: 5 reactions and 6 genes.
The model file names no subsystems; reactions are grouped by the subsystem or pathway that their identifiers have in BiGG, VMH, KEGG or MetaCyc, so a group may be only a fragment of its pathway.

reaction | equation | compartment | EC | gene rule | PMID
D mannose 6 phosphate 1 6 phosphomutase | D-Mannose 6-phosphate ⇌ D-Mannose 1-phosphate | cytosol | 5.4.2.8 | Oleispira_sp._MAG_04__testmultiplegenomes.RAST.CDS.377 or Oleispira_sp._MAG_04__testmultiplegenomes.RAST.CDS.2151 | -
GDP D mannose 1 phosphate guanylyltransferase | GDP + D-Mannose 1-phosphate → Phosphate + GDP-D-mannose | cytosol | 2.7.7.22 | Oleispira_sp._MAG_04__testmultiplegenomes.RAST.CDS.2305 or Oleispira_sp._MAG_04__testmultiplegenomes.RAST.CDS.1107 | -
GTP alpha D mannose 1 phosphate guanylyltransferase | GTP + D-Mannose 1-phosphate → Diphosphate + GDP-D-mannose | cytosol | 2.7.7.13 | Oleispira_sp._MAG_04__testmultiplegenomes.RAST.CDS.2305 or Oleispira_sp._MAG_04__testmultiplegenomes.RAST.CDS.1107 | -
D Fructose 1 phosphate D glyceraldehyde 3 phosphate lyase | D-Fructose 1-phosphate ⇌ Dihydroxyacetone phosphate + D-Glyceraldehyde | cytosol | 4.1.2.13 | Oleispira_sp._MAG_04__testmultiplegenomes.RAST.CDS.3118 | -
Protein Npai phosphohistidine sugar Npai phosphotransferase | L Sorbose + nprsphis ⇌ srbL1p + phis | cytosol | 2.7.1.69 | Oleispira_sp._MAG_04__testmultiplegenomes.RAST.CDS.3033 | -

Subsystem: Fructose and mannose metabolism